Bacteroides sp. 3_1_23 (cgj-tang/MAMBO_MCMC_run), a genome-scale metabolic model of Bacteroides sp.: subsystems with one or two reactions
The model file names no subsystems; reactions are grouped by the subsystem or pathway that their identifiers have in BiGG, VMH, KEGG or MetaCyc, so a group may be only a fragment of its pathway.

Aminobenzoate degradation
- 4-nitrophenyl phosphate(2-) + H2O => H+ + phosphate + 4-Hydroxynitrobenzene, p-Nitrophenol in the cytosol. 4-Nitrophenyl phosphate phosphohydrolase (EC 3.1.3.1, 3.1.3.2, 3.1.3.41), encoded by 0000000.0.peg.1999 [g23] or 0000000.0.peg.2860 [g24] or 0000000.0.peg.4508 [g25].

Murein Recycling
- N-acetyl-D-glucosamine + ATP => N-acetyl-D-glucosamine 6-phosphate(2-) + ADP + H+ in the cytosol. N-acetylglucosamine kinase (EC 2.7.1.59), no gene assigned.

Energy Production and Conversion
- H+ + pyruvate + Thiamine diphosphate => CO2 + Hydroxy ethyl Thiamin diphosphate in the cytosol. pyruvatethiamin diphosphate acetaldehydetransferase (EC 2.2.1.6), encoded by 457390.3.peg.3457 [g41] and 457390.3.peg.3458 [g42].

Amino Acid Metabolism
- (S)-2-Acetolactate + Thiamine diphosphate <=> Hydroxy ethyl Thiamin diphosphate + pyruvate in the cytosol. 2-Acetolactate pyruvate-lyase (carboxylating) (EC 2.2.1.6), encoded by 457390.3.peg.3457 [g41] and 457390.3.peg.3458 [g42].
- N(2)-acetyl-L-ornithine + L-glutamate(1-) <=> N-acetyl-L-glutamate(2-) + Ornithine in the cytosol. ornithine transacetylase (EC 2.3.1.35), encoded by 457390.3.peg.2684 [g588].

UREA CYCLE
- N(2)-acetyl-L-ornithine + H2O <=> acetate + Ornithine in the cytosol. Acetylornithine deacetylase, reversible (EC 3.5.1.14, 3.5.1.16), encoded by 0000000.0.peg.2684 [g47].

Vitamin B12 metabolism
- Adenosyl cobinamide + GTP => Adenosyl cobinamide phosphate + GDP + H+ in the cytosol. Adenosyl cobinamide kinase (GTP) (EC 2.7.1.156), encoded by 0000000.0.peg.3427 [g29].

Selenoamino acid metabolism
- Adenylylselenate + ATP => 3'-Phosphoadenylylselenate + ADP + H+ in the cytosol. adenylyl-selenate kinase (EC 2.7.1.25), encoded by 457390.3.peg.4665 [g65].

Phosphonate and phosphinate metabolism
- 2-Aminoethylphosphonate + pyruvate => L-alanine + Phosphonoacetaldehyde in the cytosol. 2 aminoethylphosphonate pyruvate transaminase (EC 2.6.1.37), encoded by 0000000.0.peg.3570 [g68].

Aminosugars metabolism
- N,N-diacetylchitobiose + H2O <=> 2 N-acetyl-D-glucosamine in the cytosol. Hexosaminidase (EC 3.2.1.52), encoded by 0000000.0.peg.1589 [g76] or 0000000.0.peg.2061 [g77] or 0000000.0.peg.2396 [g78] or 0000000.0.peg.2417 [g79] or 0000000.0.peg.2840 [g80] or 0000000.0.peg.3075 [g81] or (0000000.0.peg.3135 [g82] and 0000000.0.peg.4721 [g83] and 0000000.0.peg.4722 [g84]) or (0000000.0.peg.3642 [g85] and 0000000.0.peg.4762 [g86]) or 0000000.0.peg.4446 [g87].
- UDP-N-acetyl-alpha-D-glucosamine(2-) <=> UDP-N-acetyl-D-galactosamine(2-) in the cytosol. UDP-N-acetylglucosamine 4-epimerase (EC 5.1.3.7), encoded by 0000000.0.peg.1226 [g760] or 0000000.0.peg.3926 [g761] or 0000000.0.peg.501 [g762] or 0000000.0.peg.782 [g763] or 0000000.0.peg.856 [g764].

Thiamine metabolism
- 5-amino-1-(5-phospho-D-ribosyl)imidazole + H2O => 4-Amino-5-hydroxymethyl-2-methylpyrimidine + glycolaldehyde + 0.5 O2 + phosphate in the cytosol. 4-amino-5-hydroxymethyl-2-methylpyrimidine synthetase, encoded by 0000000.0.peg.752 [g88].
- ATP + Thiamin => AMP + H+ + Thiamine diphosphate in the cytosol. Thiamin pyrophosphokinase (EC 2.7.6.2) (EC 4.2.3.1), encoded by 0000000.0.peg.3190 [g744].

Redox Metabolism
- formaldehyde + H2O + NAD+ => Formate + 2 H+ + NADH in the cytosol. aldehyde dehydrogenase (formaldehyde, NAD) (EC 1.2.1.46), no gene assigned.
- 2 H+ [cytosol] + Menaquinol 8 [cytosol] + 0.5 O2 [cytosol] => H2O [cytosol] + 2 H+ [extracellular] + Menaquinone 8 [cytosol]. cytochrome oxidase bd (menaquinol-8: 2 protons) (EC 1.10.3.12), encoded by 0000000.0.peg.1850 [g213] or (0000000.0.peg.2284 [g214] and 0000000.0.peg.2285 [g215]).

Phenylalanine, tyrosine and tryptophan biosynthesis
- chorismate + Ammonium => anthranilate + H2O + H+ + pyruvate in the cytosol. anthranilate synthase 2 (EC 4.1.3.27), encoded by 457390.3.peg.4735 [g112] and 457390.3.peg.4736 [g113].
- N-(5-Phospho-D-ribosyl)anthranilate <=> 1-(2-Carboxyphenylamino)-1-deoxy-D-ribulose 5-phosphate in the cytosol. phosphoribosylanthranilate isomerase (EC 5.3.1.24), encoded by 457390.3.peg.4739 [g652].

Plant polysaccharide degradation
- Arabinotriose + 2 H2O => 3 L-arabinose in the extracellular. arabinotriose arabinosidase (EC 3.2.1.55), encoded by 0000000.0.peg.1952 [g119] or 0000000.0.peg.2820 [g120] or 0000000.0.peg.879 [g121] or 0000000.0.peg.887 [g122].
- H2O + Stachyose <=> D-Galactose + Raffinose in the cytosol. a-galactosidase (stachyose) (EC 3.2.1.22), encoded by 0000000.0.peg.1695 [g332] or 0000000.0.peg.1710 [g333] or 0000000.0.peg.2458 [g334] or (0000000.0.peg.2459 [g335] and 0000000.0.peg.2461 [g336]) or 0000000.0.peg.2570 [g337].

Urea cycle/amino group metabolism
- L-argininium(1+) + H2O => Ornithine + Urea in the cytosol. arginase (EC 3.5.3.1), encoded by 0000000.0.peg.135 [g125] or 0000000.0.peg.3233 [g126].

ATP-driven transport
- L-argininium(1+) [extracellular] + ATP [cytosol] + H2O [cytosol] => ADP [cytosol] + L-argininium(1+) [cytosol] + H+ [cytosol] + phosphate [cytosol]. L-arginine transport via ABC system (EC 3.6.3.21), no gene assigned.

Nitrogen metabolism
- Carbamate + 2 H+ <=> CO2 + Ammonium in the cytosol. carbamate hydro-lyase (EC 4.2.1.104), no gene assigned.
- CO2 + H2O <=> H+ + Bicarbonate in the cytosol. carboxylic acid dissociation (EC 4.2.1.1), encoded by 0000000.0.peg.1651 [g393].

Alternate Carbon and Nitrogen source, Amines and Polyamines Metabolism
- Choline sulfate + H2O => Choline + H+ + sulfate in the cytosol. Choline sulfate sulfohydrolase (EC 3.1.6.6), encoded by 0000000.0.peg.2492 [g196] or 0000000.0.peg.2979 [g197].

Porphyrin and chlorophyll metabolism
- ATP + Cob(I)yrinate a,c diamide + H+ => Adenosyl cobyrinate diamide + triphosphate(5-) in the cytosol. cob(I)yrinic acid a,c-diamide adenosyltransferase (EC 2.5.1.17), encoded by 0000000.0.peg.701 [g187].
- 4 Fe2+ + 4 H+ + O2 => 4 Fe3+ + 2 H2O in the cytosol. ferroxidase (EC 1.16.3.1), encoded by 0000000.0.peg.1166 [g305].

Pyrimidine metabolism
- dCMP + H2O + H+ <=> dUMP + Ammonium in the cytosol. dCMP deaminase (EC 3.5.4.12), encoded by 0000000.0.peg.4404 [g228].
- ITP(3-) + Uridine => H+ + IDP(3-) + UMP in the cytosol. Uridine kinase (ITP:Uridine) (EC 3.2.1.18), encoded by 0000000.0.peg.1017 [g217] or 0000000.0.peg.3042 [g218].

Glyoxylate and dicarboxylate metabolism
- 4-hydroxy-2-oxoglutarate(2-) <=> glyoxylate + pyruvate in the cytosol. 2-dehydro-3-deoxy-phosphogluconate aldolase (EC 4.1.2.14), encoded by 0000000.0.peg.4779 [g231].
- glycolate + NAD+ <=> glyoxylate + H+ + NADH in the cytosol. Glycolate dehydrogenase (NAD) (EC 1.1.1.26), no gene assigned.

Folate biosynthesis
- Dihydroneopterin => 2-Amino-4-hydroxy-6-hydroxymethyl-7,8-dihydropteridine + glycolaldehyde in the cytosol. dihydroneopterin aldolase (EC 4.1.2.25), encoded by 0000000.0.peg.3364 [g242].
- 2-Amino-4-hydroxy-6-hydroxymethyl-7,8-dihydropteridine + 4-Aminobenzoate => Dihydropteroate + H2O in the cytosol. dihydropteroate synthase (EC 2.5.1.15), encoded by 0000000.0.peg.2816 [g251].

Riboflavin metabolism
- GTP + 3 H2O => 2,5-Diamino-6-hydroxy-4-(5-phosphoribosylamino)-pyrimidine + Formate + 2 H+ + Diphosphate in the cytosol. GTP cyclohydrolase II (EC 3.5.4.25), encoded by 0000000.0.peg.3175 [g226].
- 2,5-Diamino-6-hydroxy-4-(5-phosphoribosylamino)-pyrimidine + H2O + H+ => 5-Amino-6-(5-phosphoribosylamino)uracil + Ammonium in the cytosol. diaminohydroxyphosphoribosylaminopyrimidine deaminase (EC 3.5.4.26), encoded by 0000000.0.peg.2882 [g118].

Fatty Acid Degradation
- ATP + CoA + tetradecanoate (n-C14:0) <=> AMP + Diphosphate + Tetradecanoyl-CoA (n-C14:0CoA) in the cytosol. fatty-acid--CoA ligase (tetradecanoate) (EC 6.2.1.3), encoded by 0000000.0.peg.2268 [g288] or 0000000.0.peg.2685 [g289] or 0000000.0.peg.3358 [g290] or 0000000.0.peg.605 [g291] or 0000000.0.peg.714 [g292].

Galactose metabolism
- H2O + Raffinose => D-Galactose + Sucrose in the cytosol. Raffinose galactohydrolase (EC 3.2.1.22), encoded by 0000000.0.peg.1695 [g332] or 0000000.0.peg.1710 [g333] or 0000000.0.peg.2458 [g334] or (0000000.0.peg.2459 [g335] and 0000000.0.peg.2461 [g336]) or 0000000.0.peg.2570 [g337].
- ATP + D-Galactose => ADP + (2R,3R,4S,5R,6R)-3,4,5-trihydroxy-6-(hydroxymethyl)oxan-2-yl phosphate + H+ in the cytosol. galactokinase (EC 2.7.1.6), encoded by 0000000.0.peg.876 [g328].

Purine synthesis
- ATP + Glycine + 5-Phospho-beta-D-ribosylamine => ADP + N1-(5-Phospho-D-ribosyl)glycinamide + H+ + phosphate in the cytosol. phosphoribosylglycinamide synthetase (EC 6.3.4.13), encoded by 457390.3.peg.2129 [g651].
- 10-Formyltetrahydrofolate + N1-(5-Phospho-D-ribosyl)glycinamide => N2-Formyl-N1-(5-phospho-D-ribosyl)glycinamide + H+ + 5,6,7,8-Tetrahydrofolate in the cytosol. phosphoribosylglycinamide formyltransferase, irreversible (EC 2.1.2.2), encoded by 457390.3.peg.2507 [g341] or 457390.3.peg.553 [g342].

Glycine, serine and threonine metabolism
- Glycine + H+ + Lipoylprotein => S-Aminomethyldihydrolipoylprotein + CO2 in the cytosol. glycine-cleavage complex (EC 1.4.4.2), encoded by 0000000.0.peg.2349 [g344].

One carbon pool by folate
- S-Aminomethyldihydrolipoylprotein + 5,6,7,8-Tetrahydrofolate => Dihydrolipolprotein + 5,10-Methylenetetrahydrofolate + Ammonium in the cytosol. glycine cleavage complex (EC 2.1.2.10), encoded by 0000000.0.peg.3048 [g345] and 0000000.0.peg.3820 [g346].

Peptidoglycan biosynthesis
- ATP + Ammonium + Undecaprenyl-diphospho-N-acetylmuramoyl-(N-acetylglucosamine)-L-ala-D-glu-meso-2,6-diaminopimeloyl-D-ala-D-ala => ADP + H+ + phosphate + Undecaprenyl-diphospho-N-acetylmuramoyl-(N-acetylglucosamine)-L-alanyl-D-glutaminyl-meso-2,6-diaminopimeloyl-D-alanyl-D-alanine in the cytosol. glutamine synthetase (uaagmda) (EC 6.3.1.2), encoded by 0000000.0.peg.455 [g356].

Alternate Carbon and Nitrogen source, Dipeptide Metabolism
- Glycylphenylalanine + H2O <=> Glycine + L-phenylalanine in the cytosol. hydrolysis of glycylphenylalanine (EC 3.4.11.2, 3.4.13), encoded by 0000000.0.peg.1584 [g96] or 0000000.0.peg.4204 [g97] or 0000000.0.peg.642 [g98] or 0000000.0.peg.764 [g99].

Amino acids and related molecules
- 2-Oxoglutarate + L-Histidinol phosphate <=> L-glutamate(1-) + 3-(Imidazol-4-yl)-2-oxopropyl phosphate in the cytosol. Histidinol-phosphate aminotransferase (EC 2.6.1.9), encoded by 457390.3.peg.2518 [g423] or 457390.3.peg.995 [g424].

Central Metabolism
- myo-inositol + NAD+ => 2-Inosose + H+ + NADH in the cytosol. inositol 2 dehydrogenase (EC 1.1.1.18), encoded by 0000000.0.peg.2732 [g431] or (0000000.0.peg.3352 [g432] and 0000000.0.peg.3353 [g433]).
- ATP + phosphate + pyruvate => AMP + H+ + Phosphoenolpyruvate + Diphosphate in the cytosol. Pyruvate,phosphate dikinase. (EC 2.7.9.1), encoded by 0000000.0.peg.758 [g648].

Channel-type facilitator
- H+ [extracellular] + potassium [cytosol] <=> H+ [cytosol] + potassium [extracellular]. potassium proton antiporter, encoded by (0000000.0.peg.1666 [g445] and 0000000.0.peg.1667 [g446]) or 0000000.0.peg.3749 [g447] or (0000000.0.peg.3893 [g448] and 0000000.0.peg.3894 [g449]).

Phenylalanine metabolism
- L-Arogenate + Oxaloacetate <=> L-aspartate(1-) + Prephenate in the cytosol. L-arogenate:2-oxoglutarate aminotransferase (EC 2.6.1.57), encoded by 457390.3.peg.4045 [g150].

Tyrosine metabolism
- L-Arogenate + NAD+ <=> CO2 + NADH + L-tyrosine in the cytosol. Arogenate dehydrogenase (NAD+) (EC 1.3.1.43), encoded by 457390.3.peg.4043 [g497].

Anaplerotic Reactions
- (S)-malate(2-) + NADP+ => CO2 + NADPH + pyruvate in the cytosol. malic enzyme (NADP) (EC 1.1.1.40), encoded by 0000000.0.peg.3531 [g517].

Propanoate metabolism
- Succinyl-CoA <=> (R)-methylmalonyl-CoA(5-) in the cytosol. Methylmalonyl-CoA mutase (EC 5.4.99.2), encoded by 0000000.0.peg.3431 [g535] and 0000000.0.peg.3432 [g536].

Oxidoreduction of electron transfer metabolites
- 4.5 H+ [cytosol] + NADH [cytosol] + Ubiquinone-8 [cytosol] => 3.5 H+ [extracellular] + NAD+ [cytosol] + Ubiquinol-8 [cytosol]. NADH dehydrogenase (ubiquinone-8 & 3.5 protons) (EC 1.6.5.3), encoded by 0000000.0.peg.4219 [g544] and 0000000.0.peg.4220 [g545] and 0000000.0.peg.4221 [g546] and 0000000.0.peg.4222 [g547] and 0000000.0.peg.4223 [g548] and 0000000.0.peg.4224 [g549] and 0000000.0.peg.4225 [g550] and 0000000.0.peg.4226 [g551] and 0000000.0.peg.4227 [g552] and 0000000.0.peg.4228 [g553].

Nucleotides and nucleic acids
- dTTP + NAD+ => dTDP + H+ + NADP+ in the cytosol. NAD kinase (dTTP) (EC 2.7.1.23), encoded by 0000000.0.peg.4027 [g554].

Nicotinate and nicotinamide metabolism
- H+ + Nicotinate + 5-Phospho-alpha-D-ribose 1-diphosphate => Nicotinate D-ribonucleotide + Diphosphate in the cytosol. NAPRTase (EC 6.3.4.21), encoded by 0000000.0.peg.3601 [g556].

Purine metabolism
- ATP + IDP(3-) <=> ADP + ITP(3-) in the cytosol. nucleoside-diphosphate kinase (ATP:IDP) (EC 2.7.4.6), encoded by 0000000.0.peg.4035 [g560].

Vitamin B2 metabolism
- H2O + NMN => phosphate + N-Ribosylnicotinamide in the cytosol. 5-nucleotidase (dTMP) (EC 3.1.3.35, 3.1.3.5, 3.1.3.89), encoded by 0000000.0.peg.2257 [g2] or (0000000.0.peg.3073 [g570] and 0000000.0.peg.3074 [g571]).

Nitrate Reduction Pathway
- 6 Ferricytochrome c + 2 H2O + Ammonium <=> 6 Ferrocytochrome C + 8 H+ + Nitrite in the cytosol. Cytochrome c nitrite reductase (EC 1.7.2.2), encoded by 0000000.0.peg.1295 [g575].

Pyrimidine synthesis
- Orotate + 5-Phospho-alpha-D-ribose 1-diphosphate => Orotidine 5'-phosphate + Diphosphate in the cytosol. Orotidine-5'-phosphate pyrophosphate phosphoribosyltransferase (EC 2.4.2.10), encoded by 457390.3.peg.2885 [g589].
- dTTP + Uridine => dTDP + H+ + UMP in the cytosol. uridine kinase (dTTP:Uridine) (EC 2.7.1.48), no gene assigned.

aminophosphonate metabolism
- H2O + Phosphonoacetaldehyde => acetaldehyde + phosphate in the cytosol. phosphonoacetaldehyde hydrolase (EC 3.11.1.1), encoded by 0000000.0.peg.3571 [g592].

TCA cycle
- ATP + Bicarbonate + pyruvate => ADP + H+ + Oxaloacetate + phosphate in the cytosol. pyruvate carboxylase (EC 6.4.1.1), encoded by 0000000.0.peg.1867 [g31].

Gluconeogenesis
- H+ + lipoamide + pyruvate => S-Acetyldihydrolipoamide + CO2 in the cytosol. pyruvate dehydrogenase (lipoamide) (EC 1.2.4.1), no gene assigned.
- S-Acetyldihydrolipoamide + CoA <=> Acetyl-CoA + dihydrolipoamide in the cytosol. pyruvate dehydrogenase (dihydrolipoamide) reversible (EC 2.3.1.12), encoded by 0000000.0.peg.937 [g52].

CoA Biosynthesis
- D-4'-Phosphopantothenate + ATP + L-cysteine => N-((R)-4-Phosphopantothenoyl)-L-cysteine + AMP + H+ + Diphosphate in the cytosol. phosphopantothenate-cysteine ligase (EC 3.1.3.4), encoded by 0000000.0.peg.1231 [g646].

Raffinose Metabolism
- H2O + Raffinose => D-Fructose + Melibiose in the cytosol. raffinose hydrolyzing enzyme (EC 3.2.1.26), encoded by 0000000.0.peg.4878 [g306].

LIPOATE METABOLISM
- ATP + Lipoate <=> lipoyl-AMP(1-) + Diphosphate in the cytosol. RE1944 (EC 2.3.1.65), encoded by 0000000.0.peg.938 [g682].

Nucleotides
- ATP + H+ + sulfate => 5'-adenylyl sulfate(2-) + Diphosphate in the cytosol. sulfate adenylyltransferase (EC 2.7.7.4), encoded by 0000000.0.peg.4666 [g696] and 0000000.0.peg.4667 [g697].

ROS Detoxification
- 2 H+ + 2 superoxide => Hydrogen peroxide + O2 in the cytosol. superoxide dismutase (EC 1.15.1.1), encoded by 0000000.0.peg.747 [g713].
- 2 Hydrogen peroxide => 2 H2O + O2 in the cytosol. hydrogen-peroxide:hydrogen-peroxide oxidoreductase EC:1.11.1.6, encoded by 0000000.0.peg.3528 [g900].

Cofactor and Prosthetic Group Metabolism
- Hydrogen peroxide + Reduced thioredoxin => 2 H2O + Oxidized thioredoxin in the cytosol. hydrogen peroxide reductase (thioredoxin) (EC 1.11.1.7), encoded by 0000000.0.peg.1423 [g730] or 0000000.0.peg.3307 [g731] or 0000000.0.peg.3600 [g732] or 0000000.0.peg.612 [g733] or (0000000.0.peg.978 [g734] and 0000000.0.peg.979 [g735]).

Sulfur metabolism
- H+ + NADPH + Oxidized thioredoxin <=> NADP+ + Reduced thioredoxin in the cytosol. Thioredoxin reductase (EC 1.8.1.9), encoded by 0000000.0.peg.4445 [g751].

Tryptophan metabolism
- C-(3-Indolyl)-glycerol 3-phosphate <=> Glyceraldehyde 3-phosphate + Indole in the cytosol. (1S,2R)-1-C-(indol-3-yl)glycerol 3-phosphate (EC 4.2.1.20), encoded by 457390.3.peg.4734 [g754] and 457390.3.peg.4740 [g755].
- Indole + L-serine <=> H2O + L-tryptophan in the cytosol. Tryptophan synthase (indole), reversible (EC 4.2.1.20), encoded by 457390.3.peg.4734 [g754] and 457390.3.peg.4740 [g755].

Ubiquinone Biosynthesis
- 2-Octaprenyl-6-methoxy-1,4-benzoquinone + S-Adenosyl-L-methionine => 2-Octaprenyl-3-methyl-6-methoxy-1,4-benzoquinone + S-Adenosyl-L-homocysteine + H+ in the cytosol. URFGTT (EC 2.1.1.-), encoded by 0000000.0.peg.4380 [g108].